Path2Models BMID000000140517: D-Alanine metabolism
Organism: Polynucleobacter necessarius subsp. necessarius (strain STIR1)
2 reactions and 2 genes.
The model assigns no subsystems; reactions are grouped by the KEGG pathway of their KEGG reaction, so a group may be only a fragment of its pathway. Arrows are two-way because the pipeline did not curate directions.

- H(+) + D-alanyl-D-alanine + ADP + phosphate ⇌ 2 D-alanine zwitterion + ATP in the intracellular. D-alanine:D-alanine ligase (ADP-forming) (EC 6.3.2.4), encoded by Pnec_0183.
- D-alanine zwitterion ⇌ L-alanine zwitterion in the intracellular. alanine racemase (EC 5.1.1.1), encoded by Pnec_0923.

Genes: Pnec_0183, Pnec_0923